One subsystem of AGORA2 Escherichia coli KTE87, a genome-scale metabolic model of Escherichia coli KTE87, version 2.01: 34 reactions and 40 genes.

1. 2-Aryl-2-methylmalonate carboxy-lyase
   2-Aryl-2-methylmalonate + proton <=> 2-Arylpropionate + Carbon dioxide  (cytosol)
   Genes: A1W7_RS09710 or WP_001283506.1

2. alcophosphamide:NAD+ oxidoreductase
   Aldophosphamide + proton + Nicotinamide adenine dinucleotide - reduced <=> Alcophosphamide + Nicotinamide adenine dinucleotide  (cytosol)
   Genes: A1W7_RS14735 or A1W7_RS23045 or A1W7_RS03395 or A1W7_RS15635 or A1W7_RS19850 or WP_000234746.1 or A1W7_RS18430 or A1W7_RS01675 or WP_000737369.1

3. 2-carboxybenzaldehyde dehydrogenase
   Water + Nicotinamide adenine dinucleotide + o-Formylbenzoic acid <=> 2 proton + Nicotinamide adenine dinucleotide - reduced + Phthalate  (cytosol)
   Genes: A1W7_RS04190 or WP_001289179.1 or WP_000799949.1

4. Cyclohexylamine:oxygen oxidoreductase (deaminating)
   Cyclohexylamine + Water + O2 => Cyclohexanone + Hydrogen peroxide + Ammonium  (cytosol)
   Genes: A1W7_RS08825 or WP_001094473.1

5. cis-3-Chloro-2-propene-1-ol:NAD+ oxidoreductase
   cis-3-Chloro-2-propene-1-ol + Nicotinamide adenine dinucleotide <=> cis-3-Chloroallyl aldehyde + proton + Nicotinamide adenine dinucleotide - reduced  (cytosol)
   Genes: WP_000737369.1 or A1W7_RS01675 or A1W7_RS15635 or A1W7_RS03395 or A1W7_RS23045 or A1W7_RS14735 or WP_000234746.1 or A1W7_RS18430 or A1W7_RS19850

6. Cephalosporin-C acetylhdrolase
   Cephalosporin C + Water <=> Acetate + Deacetylcephalosporin C + proton  (cytosol)
   Genes: WP_001298606.1

7. Malonyl-CoA:3,4-dichloroaniline N-malonyltransferase
   3,4-Dichloroaniline + Malonyl-CoA <=> N-(3,4-Dichlorophenyl)-malonamate + Coenzyme A  (cytosol)
   Genes: A1W7_RS14805 or WP_000187876.1

8. Dichloromethane chloride-lyase (chloride-hydrolysing)
   Dichloromethane + Water <=> 2 Hydrochloric Acid + formaldehyde  (cytosol)
   Genes: WP_000281692.1 or A1W7_RS06045 or A1W7_RS02140

9. formaldehyde:NAD+ oxidoreductase (mycothiol-formylating)
   formaldehyde + Mycothiol + Nicotinamide adenine dinucleotide <=> proton + Nicotinamide adenine dinucleotide - reduced + S-Formylmycothiol  (cytosol)
   Genes: WP_000799949.1 or WP_001289179.1 or A1W7_RS04190

10. 5,6-dihydro-5-fluorouracil amidohydrolase
   5,6-Dihydro-5-fluorouracil + Water <=> alpha-Fluoro-beta-ureidopropionic acid + proton  (cytosol)
   Genes: A1W7_RS23600 or A1W7_RS11785

11. 5-deoxy-5-fluorocytidine aminohydrolase
   5-Deoxy-5-fluorocytidine + Water + proton <=> 5-Deoxy-5-fluorouridine + Ammonium  (cytosol)
   Genes: A1W7_RS18990

12. N-Formimino-L-aspartate iminohydrolase
   Water + N-Formimino-L-aspartate <=> N-Formyl-L-aspartate + Ammonium  (cytosol)
   Genes: A1W7_RS19055

13. ATP:5-fluorodeoxyuridine 5-phosphotransferase
   5-Fluorodeoxyuridine + ATP <=> 5-Fluorodeoxyuridine monophosphate + ADP  (cytosol)
   Genes: WP_001173653.1

14. ATP:5-fluorouridine 5-phosphotransferase
   5-Fluorouridine + ATP <=> 5-Fluorouridine monophosphate + ADP  (cytosol)
   Genes: A1W7_RS07895 or WP_000808349.1

15. 5-fluorouridine monophosphate:diphosphate phospho-alpha-D-ribosyl-transferase
   5-Fluorouracil + proton + 5-Phospho-alpha-D-ribose 1-diphosphate <=> 5-Fluorouridine monophosphate + Diphosphate  (cytosol)
   Genes: A1W7_RS09955 or WP_000334221.1

16. ATP:guanidinoethyyl-methyl-phosphate phosphotransferase
   ATP + Guanidinoethyl methyl phosphate <=> ADP + proton + N-Phosphoguanidinoethyl methyl phosphate  (cytosol)
   Genes: WP_001296288.1 or A1W7_RS09180

17. 4-Hydroxybenzoylformate carboxy-lyase
   4-Hydroxybenzoylformate + proton <=> 4-Hydroxybenzaldehyde (iJN746) + Carbon dioxide  (cytosol)
   Genes: A1W7_RS0125010

18. Trichloroethanol:NAD+ Oxidoreductase, EC 1.1.1.1
   Chloral Hydrate + proton + Nicotinamide adenine dinucleotide - reduced => Trichloroethanol + Water + Nicotinamide adenine dinucleotide  (cytosol)
   Genes: WP_000737369.1 or A1W7_RS01675 or WP_000234746.1 or A1W7_RS18430 or A1W7_RS19850 or A1W7_RS15635 or A1W7_RS03395 or A1W7_RS23045 or A1W7_RS14735

19. 4-Hydroxymethylsalicylaldehyde: NAD+ Oxidoreductase
   2-Hydroxy-4-hydroxymethyl-benzaldehyde + Water + Nicotinamide adenine dinucleotide <=> 4-Hydroxymethylsalicylate + 2 proton + Nicotinamide adenine dinucleotide - reduced  (cytosol)
   Genes: A1W7_RS04190 or WP_001289179.1 or WP_000799949.1

20. 1-Hydroxy-2-naphthaldehyde: NAD+ Oxidoreductase
   1-Hydroxy-2-naphthaldehyde + Water + Nicotinamide adenine dinucleotide <=> 1-Hydroxy-2-naphthoate + 2 proton + Nicotinamide adenine dinucleotide - reduced  (cytosol)
   Genes: WP_001289179.1 or WP_000799949.1 or A1W7_RS04190

21. 2-hydroxy-6-oxocyclohexane-1-carbonyl-CoA hydrolase (decyclizing)
   6-Oxo-2-hydroxycyclohexane-1-carboxyl-CoA + Water <=> 3-Hydroxypimelyl-CoA + proton  (cytosol)
   Genes: A1W7_RS19775 or A1W7_RS10800

22. 4-hydroxy-5-phenyltetrahydro-1,3-oxazin-2-one:NAD+ oxidoreductase
   4-Hydroxy-5-phenyltetrahydro-1,3-oxazin-2-one + Nicotinamide adenine dinucleotide <=> 5-Phenyl-1,3-oxazinane-2,4-dione + proton + Nicotinamide adenine dinucleotide - reduced  (cytosol)
   Genes: WP_000234746.1 or A1W7_RS18430 or A1W7_RS19850 or A1W7_RS03395 or A1W7_RS15635 or A1W7_RS14735 or A1W7_RS23045 or WP_000737369.1 or A1W7_RS01675

23. 3-Isopropylbut-3-enoyl-CoA thioesterase
   3-Isopropylbut-3-enoyl-CoA + Water <=> 3-Isopropylbut-3-enoic acid + Coenzyme A + 2 proton  (cytosol)
   Genes: A1W7_RS19775 or A1W7_RS10800

24. 2-Ketocyclohexane-1-carboxyl-CoA Hydrolase
   2-Oxocyclohexane-1-carbonyl-CoA + Water <=> 2 proton + Pimeloyl-CoA  (cytosol)
   Genes: A1W7_RS10800 or A1W7_RS19775

25. ATP:5-methyldeoxycytidine-5-phosphate phosphotransferase
   ATP + Deoxy-5-methylcytidylate <=> 5-Methyldeoxycytidine diphosphate + ADP  (cytosol)
   Genes: WP_000224573.1

26. 3-Methylsalicylaldehyde: NAD+ Oxidoreductase
   Water + 2-Hydroxy-3-methylbenzaldehyde + Nicotinamide adenine dinucleotide <=> 3-Methylsalicylate + 2 proton + Nicotinamide adenine dinucleotide - reduced  (cytosol)
   Genes: A1W7_RS04190 or WP_000799949.1 or WP_001289179.1

27. 1-Naphthaldehyde: NAD+ Oxidoreductase
   1-Naphthaldehyde + Water + Nicotinamide adenine dinucleotide <=> alpha-Naphthoic acid + 2 proton + Nicotinamide adenine dinucleotide - reduced  (cytosol)
   Genes: A1W7_RS04190 or WP_001289179.1 or WP_000799949.1

28. 2-Naphthaldehyde: NAD+ Oxidoreductase
   2-Naphthaldehyde + Water + Nicotinamide adenine dinucleotide <=> beta-Naphthoic acid + 2 proton + Nicotinamide adenine dinucleotide - reduced  (cytosol)
   Genes: A1W7_RS04190 or WP_000799949.1 or WP_001289179.1

29. Penicillin hydrolase
   Water + Penicillin <=> proton + Penicilloic acid  (cytosol)
   Genes: A1W7_RS11785 or A1W7_RS23600

30. Penicillin G Hydrolase
   Water + Penicillin G => Benzylpenicilloic acid + proton  (cytosol)
   Genes: A1W7_RS23600 or A1W7_RS11785

31. 2-phenyl-1,3-propanediol monocarbamate:NAD+ oxidoreductase
   2-Phenyl-1,3-propanediol monocarbamate + Nicotinamide adenine dinucleotide <=> 3-Carbamoyl-2-phenylpropionaldehyde + proton + Nicotinamide adenine dinucleotide - reduced  (cytosol)
   Genes: A1W7_RS19850 or WP_000234746.1 or A1W7_RS18430 or A1W7_RS14735 or A1W7_RS23045 or A1W7_RS03395 or A1W7_RS15635 or A1W7_RS01675 or WP_000737369.1

32. trans-3-Chloro-2-propene-1-ol:NAD+ oxidoreductase
   Nicotinamide adenine dinucleotide + trans-3-Chloro-2-propene-1-ol <=> proton + Nicotinamide adenine dinucleotide - reduced + trans-3-Chloroallyl aldehyde  (cytosol)
   Genes: WP_000737369.1 or A1W7_RS01675 or WP_000234746.1 or A1W7_RS18430 or A1W7_RS19850 or A1W7_RS15635 or A1W7_RS03395 or A1W7_RS14735 or A1W7_RS23045

33. 6-thioinosine 5-monophosphate:NAD+ oxidoreductase
   6-Thioinosine 5-monophosphate + Water + Nicotinamide adenine dinucleotide <=> 6-Thioxanthine 5-monophosphate + proton + Nicotinamide adenine dinucleotide - reduced  (cytosol)
   Genes: WP_001296289.1

34. ATP:viomycin O-phosphotransferase
   ATP + Viomycin <=> ADP + proton + O-Phosphoviomycin  (cytosol)
   Genes: A1W7_RS00770 or WP_000002907.1

Subsystem: Xenobiotics metabolism